One subsystem of AGORA2 Actinobacillus pleuropneumoniae serovar 1 str 4074, a genome-scale metabolic model of Actinobacillus pleuropneumoniae serovar 1 str 4074, version 2.01: 8 reactions and 10 genes.

reaction | equation | compartment | EC | gene rule | PMID
Alanine Racemase | L-alanine ⇌ D-alanine | cytosol | 5.1.1.1 | 228399.5.275.peg | -
D-alanine--D-alanine ligase (EC 6.3.2.4) | 2 D-alanine + ATP → ADP + D-Alanyl-D-alanine + proton + hydrogenphosphate | cytosol | 6.3.2.4 | - | -
Argininosuccinate Lyase | N(omega)-(L-Arginino)succinate ⇌ L-arginine + Fumarate | cytosol | 4.3.2.1 | 228399.5.1307_26.peg or 228399.5.890_25.peg | -
Argininosuccinate Synthase | L-aspartate + ATP + L-citrulline → AMP + N(omega)-(L-Arginino)succinate + proton + Diphosphate | cytosol | 6.3.4.5 | 228399.5.463_23.peg | -
asparagine synthetase | L-aspartate + ATP + Ammonium → AMP + L-asparagine + proton + Diphosphate | cytosol | 6.3.1.1 | 228399.5.1969.peg | -
L-Asparagine Amidohydrolase / Cyanoamino Acid Metabolism / Nitrogen Metabolism Ec:3.5.1.1 Ec:3.5.1.38 | L-asparagine + Water → L-aspartate + Ammonium | cytosol | 3.5.1.38 | 228399.5.157_15.peg or 228399.5.721_15.peg | -
L-aspartase | L-aspartate → Fumarate + Ammonium | cytosol | 4.3.1.1 | APPSER1_RS05900 or aspA | -
Aspartate Transaminase | 2-Oxoglutarate + L-aspartate ⇌ L-glutamate + Oxaloacetate | cytosol | 2.6.1.1 | 228399.5.723.peg | -

Genes: 228399.5.275.peg, 228399.5.1307_26.peg, 228399.5.890_25.peg, 228399.5.463_23.peg, 228399.5.1969.peg, APPSER1_RS05900, aspA, 228399.5.723.peg, 228399.5.157_15.peg, 228399.5.721_15.peg

Subsystem: Alanine and aspartate metabolism